Organism: Homo sapiens

Pathways:
De Novo Triacylglycerol Biosynthesis TG(14:0/20:3(8Z,11Z,14Z)/18:4(6Z,9Z,12Z,15Z)) (SMP32481); De Novo Triacylglycerol Biosynthesis TG(14:0/20:3(8Z,11Z,14Z)/20:0) (SMP32482); De Novo Triacylglycerol Biosynthesis TG(14:0/20:3(8Z,11Z,14Z)/20:1(11Z)) (SMP32483); De Novo Triacylglycerol Biosynthesis TG(14:0/20:3(8Z,11Z,14Z)/20:2(11Z,14Z)) (SMP32484); De Novo Triacylglycerol Biosynthesis TG(14:0/20:3(8Z,11Z,14Z)/20:3(5Z,8Z,11Z)) (SMP32485); De Novo Triacylglycerol Biosynthesis TG(14:0/20:3(8Z,11Z,14Z)/20:3(8Z,11Z,14Z)) (SMP32486); De Novo Triacylglycerol Biosynthesis TG(14:0/20:3(8Z,11Z,14Z)/20:4(5Z,8Z,11Z,14Z)) (SMP32487); De Novo Triacylglycerol Biosynthesis TG(14:0/20:3(8Z,11Z,14Z)/20:4(8Z,11Z,14Z,17Z)) (SMP32488); De Novo Triacylglycerol Biosynthesis TG(14:0/20:3(8Z,11Z,14Z)/20:5(5Z,8Z,11Z,14Z,17Z)) (SMP32489); De Novo Triacylglycerol Biosynthesis TG(14:0/20:3(8Z,11Z,14Z)/22:0) (SMP32490); De Novo Triacylglycerol Biosynthesis TG(14:0/20:3(8Z,11Z,14Z)/22:1(13Z)) (SMP32491); De Novo Triacylglycerol Biosynthesis TG(14:0/20:3(8Z,11Z,14Z)/22:2(13Z,16Z)) (SMP32492); De Novo Triacylglycerol Biosynthesis TG(14:0/20:3(8Z,11Z,14Z)/22:4(7Z,10Z,13Z,16Z)) (SMP32493); De Novo Triacylglycerol Biosynthesis TG(14:0/20:3(8Z,11Z,14Z)/22:5(4Z,7Z,10Z,13Z,16Z)) (SMP32494); De Novo Triacylglycerol Biosynthesis TG(14:0/20:3(8Z,11Z,14Z)/22:5(7Z,10Z,13Z,16Z,19Z)) (SMP32495); De Novo Triacylglycerol Biosynthesis TG(14:0/20:3(8Z,11Z,14Z)/22:6(4Z,7Z,10Z,13Z,16Z,19Z)) (SMP32496); De Novo Triacylglycerol Biosynthesis TG(14:0/20:3(8Z,11Z,14Z)/24:0) (SMP32497); De Novo Triacylglycerol Biosynthesis TG(14:0/20:3(8Z,11Z,14Z)/24:1(15Z)) (SMP32498); De Novo Triacylglycerol Biosynthesis TG(14:0/20:4(5Z,8Z,11Z,14Z)/14:0) (SMP16653); De Novo Triacylglycerol Biosynthesis TG(14:0/20:4(5Z,8Z,11Z,14Z)/14:1(9Z)) (SMP16660); De Novo Triacylglycerol Biosynthesis TG(14:0/20:4(5Z,8Z,11Z,14Z)/15:0) (SMP16654); De Novo Triacylglycerol Biosynthesis TG(14:0/20:4(5Z,8Z,11Z,14Z)/16:0) (SMP16655); De Novo Triacylglycerol Biosynthesis TG(14:0/20:4(5Z,8Z,11Z,14Z)/16:1(9Z)) (SMP16661); De Novo Triacylglycerol Biosynthesis TG(14:0/20:4(5Z,8Z,11Z,14Z)/18:0) (SMP16656); De Novo Triacylglycerol Biosynthesis TG(14:0/20:4(5Z,8Z,11Z,14Z)/18:1(11Z)) (SMP16662); De Novo Triacylglycerol Biosynthesis TG(14:0/20:4(5Z,8Z,11Z,14Z)/18:1(9Z)) (SMP16663); De Novo Triacylglycerol Biosynthesis TG(14:0/20:4(5Z,8Z,11Z,14Z)/18:2(9Z,12Z)) (SMP16668); De Novo Triacylglycerol Biosynthesis TG(14:0/20:4(5Z,8Z,11Z,14Z)/18:3(6Z,9Z,12Z)) (SMP16669); De Novo Triacylglycerol Biosynthesis TG(14:0/20:4(5Z,8Z,11Z,14Z)/18:3(9Z,12Z,15Z)) (SMP16674); De Novo Triacylglycerol Biosynthesis TG(14:0/20:4(5Z,8Z,11Z,14Z)/18:4(6Z,9Z,12Z,15Z)) (SMP16675); De Novo Triacylglycerol Biosynthesis TG(14:0/20:4(5Z,8Z,11Z,14Z)/20:0) (SMP16657); De Novo Triacylglycerol Biosynthesis TG(14:0/20:4(5Z,8Z,11Z,14Z)/20:1(11Z)) (SMP16664); De Novo Triacylglycerol Biosynthesis TG(14:0/20:4(5Z,8Z,11Z,14Z)/20:2(11Z,14Z)) (SMP32499); De Novo Triacylglycerol Biosynthesis TG(14:0/20:4(5Z,8Z,11Z,14Z)/20:3(5Z,8Z,11Z)) (SMP16665); De Novo Triacylglycerol Biosynthesis TG(14:0/20:4(5Z,8Z,11Z,14Z)/20:3(8Z,11Z,14Z)) (SMP32500); De Novo Triacylglycerol Biosynthesis TG(14:0/20:4(5Z,8Z,11Z,14Z)/20:4(5Z,8Z,11Z,14Z)) (SMP16670); De Novo Triacylglycerol Biosynthesis TG(14:0/20:4(5Z,8Z,11Z,14Z)/20:4(8Z,11Z,14Z,17Z)) (SMP16676); De Novo Triacylglycerol Biosynthesis TG(14:0/20:4(5Z,8Z,11Z,14Z)/20:5(5Z,8Z,11Z,14Z,17Z)) (SMP16677); De Novo Triacylglycerol Biosynthesis TG(14:0/20:4(5Z,8Z,11Z,14Z)/22:0) (SMP16658); De Novo Triacylglycerol Biosynthesis TG(14:0/20:4(5Z,8Z,11Z,14Z)/22:1(13Z)) (SMP16666); De Novo Triacylglycerol Biosynthesis TG(14:0/20:4(5Z,8Z,11Z,14Z)/22:2(13Z,16Z)) (SMP16671); De Novo Triacylglycerol Biosynthesis TG(14:0/20:4(5Z,8Z,11Z,14Z)/22:4(7Z,10Z,13Z,16Z)) (SMP16672); De Novo Triacylglycerol Biosynthesis TG(14:0/20:4(5Z,8Z,11Z,14Z)/22:5(4Z,7Z,10Z,13Z,16Z)) (SMP16673); De Novo Triacylglycerol Biosynthesis TG(14:0/20:4(5Z,8Z,11Z,14Z)/22:5(7Z,10Z,13Z,16Z,19Z)) (SMP16678); De Novo Triacylglycerol Biosynthesis TG(14:0/20:4(5Z,8Z,11Z,14Z)/22:6(4Z,7Z,10Z,13Z,16Z,19Z)) (SMP16679); De Novo Triacylglycerol Biosynthesis TG(14:0/20:4(5Z,8Z,11Z,14Z)/24:0) (SMP16659); De Novo Triacylglycerol Biosynthesis TG(14:0/20:4(5Z,8Z,11Z,14Z)/24:1(15Z)) (SMP16667); De Novo Triacylglycerol Biosynthesis TG(14:0/20:4(8Z,11Z,14Z,17Z)/14:0) (SMP16815); De Novo Triacylglycerol Biosynthesis TG(14:0/20:4(8Z,11Z,14Z,17Z)/14:1(9Z)) (SMP16822); De Novo Triacylglycerol Biosynthesis TG(14:0/20:4(8Z,11Z,14Z,17Z)/15:0) (SMP16816); De Novo Triacylglycerol Biosynthesis TG(14:0/20:4(8Z,11Z,14Z,17Z)/16:0) (SMP16817); De Novo Triacylglycerol Biosynthesis TG(14:0/20:4(8Z,11Z,14Z,17Z)/16:1(9Z)) (SMP16823); De Novo Triacylglycerol Biosynthesis TG(14:0/20:4(8Z,11Z,14Z,17Z)/18:0) (SMP16818); De Novo Triacylglycerol Biosynthesis TG(14:0/20:4(8Z,11Z,14Z,17Z)/18:1(11Z)) (SMP16824); De Novo Triacylglycerol Biosynthesis TG(14:0/20:4(8Z,11Z,14Z,17Z)/18:1(9Z)) (SMP16825); De Novo Triacylglycerol Biosynthesis TG(14:0/20:4(8Z,11Z,14Z,17Z)/18:2(9Z,12Z)) (SMP16830); De Novo Triacylglycerol Biosynthesis TG(14:0/20:4(8Z,11Z,14Z,17Z)/18:3(6Z,9Z,12Z)) (SMP16831); De Novo Triacylglycerol Biosynthesis TG(14:0/20:4(8Z,11Z,14Z,17Z)/18:3(9Z,12Z,15Z)) (SMP16836); De Novo Triacylglycerol Biosynthesis TG(14:0/20:4(8Z,11Z,14Z,17Z)/18:4(6Z,9Z,12Z,15Z)) (SMP16837); De Novo Triacylglycerol Biosynthesis TG(14:0/20:4(8Z,11Z,14Z,17Z)/20:0) (SMP16819); De Novo Triacylglycerol Biosynthesis TG(14:0/20:4(8Z,11Z,14Z,17Z)/20:1(11Z)) (SMP16826); De Novo Triacylglycerol Biosynthesis TG(14:0/20:4(8Z,11Z,14Z,17Z)/20:2(11Z,14Z)) (SMP32501); De Novo Triacylglycerol Biosynthesis TG(14:0/20:4(8Z,11Z,14Z,17Z)/20:3(5Z,8Z,11Z)) (SMP16827); De Novo Triacylglycerol Biosynthesis TG(14:0/20:4(8Z,11Z,14Z,17Z)/20:3(8Z,11Z,14Z)) (SMP32502); De Novo Triacylglycerol Biosynthesis TG(14:0/20:4(8Z,11Z,14Z,17Z)/20:4(5Z,8Z,11Z,14Z)) (SMP16832); De Novo Triacylglycerol Biosynthesis TG(14:0/20:4(8Z,11Z,14Z,17Z)/20:4(8Z,11Z,14Z,17Z)) (SMP16838); De Novo Triacylglycerol Biosynthesis TG(14:0/20:4(8Z,11Z,14Z,17Z)/20:5(5Z,8Z,11Z,14Z,17Z)) (SMP16839); De Novo Triacylglycerol Biosynthesis TG(14:0/20:4(8Z,11Z,14Z,17Z)/22:0) (SMP16820); De Novo Triacylglycerol Biosynthesis TG(14:0/20:4(8Z,11Z,14Z,17Z)/22:1(13Z)) (SMP16828); De Novo Triacylglycerol Biosynthesis TG(14:0/20:4(8Z,11Z,14Z,17Z)/22:2(13Z,16Z)) (SMP16833); De Novo Triacylglycerol Biosynthesis TG(14:0/20:4(8Z,11Z,14Z,17Z)/22:4(7Z,10Z,13Z,16Z)) (SMP16834); De Novo Triacylglycerol Biosynthesis TG(14:0/20:4(8Z,11Z,14Z,17Z)/22:5(4Z,7Z,10Z,13Z,16Z)) (SMP16835); De Novo Triacylglycerol Biosynthesis TG(14:0/20:4(8Z,11Z,14Z,17Z)/22:5(7Z,10Z,13Z,16Z,19Z)) (SMP16840); De Novo Triacylglycerol Biosynthesis TG(14:0/20:4(8Z,11Z,14Z,17Z)/22:6(4Z,7Z,10Z,13Z,16Z,19Z)) (SMP16841); De Novo Triacylglycerol Biosynthesis TG(14:0/20:4(8Z,11Z,14Z,17Z)/24:0) (SMP16821); De Novo Triacylglycerol Biosynthesis TG(14:0/20:4(8Z,11Z,14Z,17Z)/24:1(15Z)) (SMP16829); De Novo Triacylglycerol Biosynthesis TG(14:0/20:5(5Z,8Z,11Z,14Z,17Z)/14:0) (SMP16842); De Novo Triacylglycerol Biosynthesis TG(14:0/20:5(5Z,8Z,11Z,14Z,17Z)/14:1(9Z)) (SMP16849); De Novo Triacylglycerol Biosynthesis TG(14:0/20:5(5Z,8Z,11Z,14Z,17Z)/15:0) (SMP16843); De Novo Triacylglycerol Biosynthesis TG(14:0/20:5(5Z,8Z,11Z,14Z,17Z)/16:0) (SMP16844); De Novo Triacylglycerol Biosynthesis TG(14:0/20:5(5Z,8Z,11Z,14Z,17Z)/16:1(9Z)) (SMP16850); De Novo Triacylglycerol Biosynthesis TG(14:0/20:5(5Z,8Z,11Z,14Z,17Z)/18:0) (SMP16845); De Novo Triacylglycerol Biosynthesis TG(14:0/20:5(5Z,8Z,11Z,14Z,17Z)/18:1(11Z)) (SMP16851); De Novo Triacylglycerol Biosynthesis TG(14:0/20:5(5Z,8Z,11Z,14Z,17Z)/18:1(9Z)) (SMP16852); De Novo Triacylglycerol Biosynthesis TG(14:0/20:5(5Z,8Z,11Z,14Z,17Z)/18:2(9Z,12Z)) (SMP16857); De Novo Triacylglycerol Biosynthesis TG(14:0/20:5(5Z,8Z,11Z,14Z,17Z)/18:3(6Z,9Z,12Z)) (SMP16858); De Novo Triacylglycerol Biosynthesis TG(14:0/20:5(5Z,8Z,11Z,14Z,17Z)/18:3(9Z,12Z,15Z)) (SMP16863); De Novo Triacylglycerol Biosynthesis TG(14:0/20:5(5Z,8Z,11Z,14Z,17Z)/18:4(6Z,9Z,12Z,15Z)) (SMP16864); De Novo Triacylglycerol Biosynthesis TG(14:0/20:5(5Z,8Z,11Z,14Z,17Z)/20:0) (SMP16846); De Novo Triacylglycerol Biosynthesis TG(14:0/20:5(5Z,8Z,11Z,14Z,17Z)/20:1(11Z)) (SMP16853); De Novo Triacylglycerol Biosynthesis TG(14:0/20:5(5Z,8Z,11Z,14Z,17Z)/20:2(11Z,14Z)) (SMP32503); De Novo Triacylglycerol Biosynthesis TG(14:0/20:5(5Z,8Z,11Z,14Z,17Z)/20:3(5Z,8Z,11Z)) (SMP16854); De Novo Triacylglycerol Biosynthesis TG(14:0/20:5(5Z,8Z,11Z,14Z,17Z)/20:3(8Z,11Z,14Z)) (SMP32504); De Novo Triacylglycerol Biosynthesis TG(14:0/20:5(5Z,8Z,11Z,14Z,17Z)/20:4(5Z,8Z,11Z,14Z)) (SMP16859); De Novo Triacylglycerol Biosynthesis TG(14:0/20:5(5Z,8Z,11Z,14Z,17Z)/20:4(8Z,11Z,14Z,17Z)) (SMP16865); De Novo Triacylglycerol Biosynthesis TG(14:0/20:5(5Z,8Z,11Z,14Z,17Z)/20:5(5Z,8Z,11Z,14Z,17Z)) (SMP16866); De Novo Triacylglycerol Biosynthesis TG(14:0/20:5(5Z,8Z,11Z,14Z,17Z)/22:0) (SMP16847); De Novo Triacylglycerol Biosynthesis TG(14:0/20:5(5Z,8Z,11Z,14Z,17Z)/22:1(13Z)) (SMP16855); De Novo Triacylglycerol Biosynthesis TG(14:0/20:5(5Z,8Z,11Z,14Z,17Z)/22:2(13Z,16Z)) (SMP16860); De Novo Triacylglycerol Biosynthesis TG(14:0/20:5(5Z,8Z,11Z,14Z,17Z)/22:4(7Z,10Z,13Z,16Z)) (SMP16861); De Novo Triacylglycerol Biosynthesis TG(14:0/20:5(5Z,8Z,11Z,14Z,17Z)/22:5(4Z,7Z,10Z,13Z,16Z)) (SMP16862); De Novo Triacylglycerol Biosynthesis TG(14:0/20:5(5Z,8Z,11Z,14Z,17Z)/22:5(7Z,10Z,13Z,16Z,19Z)) (SMP16867); De Novo Triacylglycerol Biosynthesis TG(14:0/20:5(5Z,8Z,11Z,14Z,17Z)/22:6(4Z,7Z,10Z,13Z,16Z,19Z)) (SMP16868); De Novo Triacylglycerol Biosynthesis TG(14:0/20:5(5Z,8Z,11Z,14Z,17Z)/24:0) (SMP16848); De Novo Triacylglycerol Biosynthesis TG(14:0/20:5(5Z,8Z,11Z,14Z,17Z)/24:1(15Z)) (SMP16856); De Novo Triacylglycerol Biosynthesis TG(14:0/22:0/14:0) (SMP16329); De Novo Triacylglycerol Biosynthesis TG(14:0/22:0/14:1(9Z)) (SMP16336); De Novo Triacylglycerol Biosynthesis TG(14:0/22:0/15:0) (SMP16330); De Novo Triacylglycerol Biosynthesis TG(14:0/22:0/16:0) (SMP16331); De Novo Triacylglycerol Biosynthesis TG(14:0/22:0/16:1(9Z)) (SMP16337); De Novo Triacylglycerol Biosynthesis TG(14:0/22:0/18:0) (SMP16332); De Novo Triacylglycerol Biosynthesis TG(14:0/22:0/18:1(11Z)) (SMP16338); De Novo Triacylglycerol Biosynthesis TG(14:0/22:0/18:1(9Z)) (SMP16339); De Novo Triacylglycerol Biosynthesis TG(14:0/22:0/18:2(9Z,12Z)) (SMP16344); De Novo Triacylglycerol Biosynthesis TG(14:0/22:0/18:3(6Z,9Z,12Z)) (SMP16345); De Novo Triacylglycerol Biosynthesis TG(14:0/22:0/18:3(9Z,12Z,15Z)) (SMP16350); De Novo Triacylglycerol Biosynthesis TG(14:0/22:0/18:4(6Z,9Z,12Z,15Z)) (SMP16351); De Novo Triacylglycerol Biosynthesis TG(14:0/22:0/20:0) (SMP16333); De Novo Triacylglycerol Biosynthesis TG(14:0/22:0/20:1(11Z)) (SMP16340); De Novo Triacylglycerol Biosynthesis TG(14:0/22:0/20:2(11Z,14Z)) (SMP32505); De Novo Triacylglycerol Biosynthesis TG(14:0/22:0/20:3(5Z,8Z,11Z)) (SMP16341); De Novo Triacylglycerol Biosynthesis TG(14:0/22:0/20:3(8Z,11Z,14Z)) (SMP32506); De Novo Triacylglycerol Biosynthesis TG(14:0/22:0/20:4(5Z,8Z,11Z,14Z)) (SMP16346); De Novo Triacylglycerol Biosynthesis TG(14:0/22:0/20:4(8Z,11Z,14Z,17Z)) (SMP16352); De Novo Triacylglycerol Biosynthesis TG(14:0/22:0/20:5(5Z,8Z,11Z,14Z,17Z)) (SMP16353); De Novo Triacylglycerol Biosynthesis TG(14:0/22:0/22:0) (SMP16334); De Novo Triacylglycerol Biosynthesis TG(14:0/22:0/22:1(13Z)) (SMP16342); De Novo Triacylglycerol Biosynthesis TG(14:0/22:0/22:2(13Z,16Z)) (SMP16347); De Novo Triacylglycerol Biosynthesis TG(14:0/22:0/22:4(7Z,10Z,13Z,16Z)) (SMP16348); De Novo Triacylglycerol Biosynthesis TG(14:0/22:0/22:5(4Z,7Z,10Z,13Z,16Z)) (SMP16349); De Novo Triacylglycerol Biosynthesis TG(14:0/22:0/22:5(7Z,10Z,13Z,16Z,19Z)) (SMP16354); De Novo Triacylglycerol Biosynthesis TG(14:0/22:0/22:6(4Z,7Z,10Z,13Z,16Z,19Z)) (SMP16355); De Novo Triacylglycerol Biosynthesis TG(14:0/22:0/24:0) (SMP16335); De Novo Triacylglycerol Biosynthesis TG(14:0/22:0/24:1(15Z)) (SMP16343); De Novo Triacylglycerol Biosynthesis TG(14:0/22:1(13Z)/14:0) (SMP16545); De Novo Triacylglycerol Biosynthesis TG(14:0/22:1(13Z)/14:1(9Z)) (SMP16552); De Novo Triacylglycerol Biosynthesis TG(14:0/22:1(13Z)/15:0) (SMP16546); De Novo Triacylglycerol Biosynthesis TG(14:0/22:1(13Z)/16:0) (SMP16547); De Novo Triacylglycerol Biosynthesis TG(14:0/22:1(13Z)/16:1(9Z)) (SMP16553); De Novo Triacylglycerol Biosynthesis TG(14:0/22:1(13Z)/18:0) (SMP16548); De Novo Triacylglycerol Biosynthesis TG(14:0/22:1(13Z)/18:1(11Z)) (SMP16554); De Novo Triacylglycerol Biosynthesis TG(14:0/22:1(13Z)/18:1(9Z)) (SMP16555); De Novo Triacylglycerol Biosynthesis TG(14:0/22:1(13Z)/18:2(9Z,12Z)) (SMP16560); De Novo Triacylglycerol Biosynthesis TG(14:0/22:1(13Z)/18:3(6Z,9Z,12Z)) (SMP16561); De Novo Triacylglycerol Biosynthesis TG(14:0/22:1(13Z)/18:3(9Z,12Z,15Z)) (SMP16566); De Novo Triacylglycerol Biosynthesis TG(14:0/22:1(13Z)/18:4(6Z,9Z,12Z,15Z)) (SMP16567); De Novo Triacylglycerol Biosynthesis TG(14:0/22:1(13Z)/20:0) (SMP16549); De Novo Triacylglycerol Biosynthesis TG(14:0/22:1(13Z)/20:1(11Z)) (SMP16556); De Novo Triacylglycerol Biosynthesis TG(14:0/22:1(13Z)/20:2(11Z,14Z)) (SMP32507); De Novo Triacylglycerol Biosynthesis TG(14:0/22:1(13Z)/20:3(5Z,8Z,11Z)) (SMP16557); De Novo Triacylglycerol Biosynthesis TG(14:0/22:1(13Z)/20:3(8Z,11Z,14Z)) (SMP32508); De Novo Triacylglycerol Biosynthesis TG(14:0/22:1(13Z)/20:4(5Z,8Z,11Z,14Z)) (SMP16562); De Novo Triacylglycerol Biosynthesis TG(14:0/22:1(13Z)/20:4(8Z,11Z,14Z,17Z)) (SMP16568); De Novo Triacylglycerol Biosynthesis TG(14:0/22:1(13Z)/20:5(5Z,8Z,11Z,14Z,17Z)) (SMP16569); De Novo Triacylglycerol Biosynthesis TG(14:0/22:1(13Z)/22:0) (SMP16550); De Novo Triacylglycerol Biosynthesis TG(14:0/22:1(13Z)/22:1(13Z)) (SMP16558); De Novo Triacylglycerol Biosynthesis TG(14:0/22:1(13Z)/22:2(13Z,16Z)) (SMP16563); De Novo Triacylglycerol Biosynthesis TG(14:0/22:1(13Z)/22:4(7Z,10Z,13Z,16Z)) (SMP16564); De Novo Triacylglycerol Biosynthesis TG(14:0/22:1(13Z)/22:5(4Z,7Z,10Z,13Z,16Z)) (SMP16565); De Novo Triacylglycerol Biosynthesis TG(14:0/22:1(13Z)/22:5(7Z,10Z,13Z,16Z,19Z)) (SMP16570); De Novo Triacylglycerol Biosynthesis TG(14:0/22:1(13Z)/22:6(4Z,7Z,10Z,13Z,16Z,19Z)) (SMP16571); De Novo Triacylglycerol Biosynthesis TG(14:0/22:1(13Z)/24:0) (SMP16551); De Novo Triacylglycerol Biosynthesis TG(14:0/22:1(13Z)/24:1(15Z)) (SMP16559); De Novo Triacylglycerol Biosynthesis TG(14:0/22:2(13Z,16Z)/14:0) (SMP16680); De Novo Triacylglycerol Biosynthesis TG(14:0/22:2(13Z,16Z)/14:1(9Z)) (SMP16687); De Novo Triacylglycerol Biosynthesis TG(14:0/22:2(13Z,16Z)/15:0) (SMP16681); De Novo Triacylglycerol Biosynthesis TG(14:0/22:2(13Z,16Z)/16:0) (SMP16682); De Novo Triacylglycerol Biosynthesis TG(14:0/22:2(13Z,16Z)/16:1(9Z)) (SMP16688); De Novo Triacylglycerol Biosynthesis TG(14:0/22:2(13Z,16Z)/18:0) (SMP16683); De Novo Triacylglycerol Biosynthesis TG(14:0/22:2(13Z,16Z)/18:1(11Z)) (SMP16689); De Novo Triacylglycerol Biosynthesis TG(14:0/22:2(13Z,16Z)/18:1(9Z)) (SMP16690); De Novo Triacylglycerol Biosynthesis TG(14:0/22:2(13Z,16Z)/18:2(9Z,12Z)) (SMP16695); De Novo Triacylglycerol Biosynthesis TG(14:0/22:2(13Z,16Z)/18:3(6Z,9Z,12Z)) (SMP16696); De Novo Triacylglycerol Biosynthesis TG(14:0/22:2(13Z,16Z)/18:3(9Z,12Z,15Z)) (SMP16701); De Novo Triacylglycerol Biosynthesis TG(14:0/22:2(13Z,16Z)/18:4(6Z,9Z,12Z,15Z)) (SMP16702); De Novo Triacylglycerol Biosynthesis TG(14:0/22:2(13Z,16Z)/20:0) (SMP16684); De Novo Triacylglycerol Biosynthesis TG(14:0/22:2(13Z,16Z)/20:1(11Z)) (SMP16691); De Novo Triacylglycerol Biosynthesis TG(14:0/22:2(13Z,16Z)/20:2(11Z,14Z)) (SMP32509); De Novo Triacylglycerol Biosynthesis TG(14:0/22:2(13Z,16Z)/20:3(5Z,8Z,11Z)) (SMP16692); De Novo Triacylglycerol Biosynthesis TG(14:0/22:2(13Z,16Z)/20:3(8Z,11Z,14Z)) (SMP32510); De Novo Triacylglycerol Biosynthesis TG(14:0/22:2(13Z,16Z)/20:4(5Z,8Z,11Z,14Z)) (SMP16697); De Novo Triacylglycerol Biosynthesis TG(14:0/22:2(13Z,16Z)/20:4(8Z,11Z,14Z,17Z)) (SMP16703); De Novo Triacylglycerol Biosynthesis TG(14:0/22:2(13Z,16Z)/20:5(5Z,8Z,11Z,14Z,17Z)) (SMP16704); De Novo Triacylglycerol Biosynthesis TG(14:0/22:2(13Z,16Z)/22:0) (SMP16685); De Novo Triacylglycerol Biosynthesis TG(14:0/22:2(13Z,16Z)/22:1(13Z)) (SMP16693); De Novo Triacylglycerol Biosynthesis TG(14:0/22:2(13Z,16Z)/22:2(13Z,16Z)) (SMP16698); De Novo Triacylglycerol Biosynthesis TG(14:0/22:2(13Z,16Z)/22:4(7Z,10Z,13Z,16Z)) (SMP16699); De Novo Triacylglycerol Biosynthesis TG(14:0/22:2(13Z,16Z)/22:5(4Z,7Z,10Z,13Z,16Z)) (SMP16700); De Novo Triacylglycerol Biosynthesis TG(14:0/22:2(13Z,16Z)/22:5(7Z,10Z,13Z,16Z,19Z)) (SMP16705); De Novo Triacylglycerol Biosynthesis TG(14:0/22:2(13Z,16Z)/22:6(4Z,7Z,10Z,13Z,16Z,19Z)) (SMP16706); De Novo Triacylglycerol Biosynthesis TG(14:0/22:2(13Z,16Z)/24:0) (SMP16686); De Novo Triacylglycerol Biosynthesis TG(14:0/22:2(13Z,16Z)/24:1(15Z)) (SMP16694); De Novo Triacylglycerol Biosynthesis TG(14:0/22:4(7Z,10Z,13Z,16Z)/14:0) (SMP16707); De Novo Triacylglycerol Biosynthesis TG(14:0/22:4(7Z,10Z,13Z,16Z)/14:1(9Z)) (SMP16714); De Novo Triacylglycerol Biosynthesis TG(14:0/22:4(7Z,10Z,13Z,16Z)/15:0) (SMP16708); De Novo Triacylglycerol Biosynthesis TG(14:0/22:4(7Z,10Z,13Z,16Z)/16:0) (SMP16709); De Novo Triacylglycerol Biosynthesis TG(14:0/22:4(7Z,10Z,13Z,16Z)/16:1(9Z)) (SMP16715); De Novo Triacylglycerol Biosynthesis TG(14:0/22:4(7Z,10Z,13Z,16Z)/18:0) (SMP16710); De Novo Triacylglycerol Biosynthesis TG(14:0/22:4(7Z,10Z,13Z,16Z)/18:1(11Z)) (SMP16716); De Novo Triacylglycerol Biosynthesis TG(14:0/22:4(7Z,10Z,13Z,16Z)/18:1(9Z)) (SMP16717); De Novo Triacylglycerol Biosynthesis TG(14:0/22:4(7Z,10Z,13Z,16Z)/18:2(9Z,12Z)) (SMP16722); De Novo Triacylglycerol Biosynthesis TG(14:0/22:4(7Z,10Z,13Z,16Z)/18:3(6Z,9Z,12Z)) (SMP16723); De Novo Triacylglycerol Biosynthesis TG(14:0/22:4(7Z,10Z,13Z,16Z)/18:3(9Z,12Z,15Z)) (SMP16728); De Novo Triacylglycerol Biosynthesis TG(14:0/22:4(7Z,10Z,13Z,16Z)/18:4(6Z,9Z,12Z,15Z)) (SMP16729); De Novo Triacylglycerol Biosynthesis TG(14:0/22:4(7Z,10Z,13Z,16Z)/20:0) (SMP16711); De Novo Triacylglycerol Biosynthesis TG(14:0/22:4(7Z,10Z,13Z,16Z)/20:1(11Z)) (SMP16718); De Novo Triacylglycerol Biosynthesis TG(14:0/22:4(7Z,10Z,13Z,16Z)/20:2(11Z,14Z)) (SMP32511); De Novo Triacylglycerol Biosynthesis TG(14:0/22:4(7Z,10Z,13Z,16Z)/20:3(5Z,8Z,11Z)) (SMP16719); De Novo Triacylglycerol Biosynthesis TG(14:0/22:4(7Z,10Z,13Z,16Z)/20:3(8Z,11Z,14Z)) (SMP32512); De Novo Triacylglycerol Biosynthesis TG(14:0/22:4(7Z,10Z,13Z,16Z)/20:4(5Z,8Z,11Z,14Z)) (SMP16724); De Novo Triacylglycerol Biosynthesis TG(14:0/22:4(7Z,10Z,13Z,16Z)/20:4(8Z,11Z,14Z,17Z)) (SMP16730); De Novo Triacylglycerol Biosynthesis TG(14:0/22:4(7Z,10Z,13Z,16Z)/20:5(5Z,8Z,11Z,14Z,17Z)) (SMP16731); De Novo Triacylglycerol Biosynthesis TG(14:0/22:4(7Z,10Z,13Z,16Z)/22:0) (SMP16712); De Novo Triacylglycerol Biosynthesis TG(14:0/22:4(7Z,10Z,13Z,16Z)/22:1(13Z)) (SMP16720); De Novo Triacylglycerol Biosynthesis TG(14:0/22:4(7Z,10Z,13Z,16Z)/22:2(13Z,16Z)) (SMP16725); De Novo Triacylglycerol Biosynthesis TG(14:0/22:4(7Z,10Z,13Z,16Z)/22:4(7Z,10Z,13Z,16Z)) (SMP16726); De Novo Triacylglycerol Biosynthesis TG(14:0/22:4(7Z,10Z,13Z,16Z)/22:5(4Z,7Z,10Z,13Z,16Z)) (SMP16727); De Novo Triacylglycerol Biosynthesis TG(14:0/22:4(7Z,10Z,13Z,16Z)/22:5(7Z,10Z,13Z,16Z,19Z)) (SMP16732); De Novo Triacylglycerol Biosynthesis TG(14:0/22:4(7Z,10Z,13Z,16Z)/22:6(4Z,7Z,10Z,13Z,16Z,19Z)) (SMP16733); De Novo Triacylglycerol Biosynthesis TG(14:0/22:4(7Z,10Z,13Z,16Z)/24:0) (SMP16713); De Novo Triacylglycerol Biosynthesis TG(14:0/22:4(7Z,10Z,13Z,16Z)/24:1(15Z)) (SMP16721); De Novo Triacylglycerol Biosynthesis TG(14:0/22:5(4Z,7Z,10Z,13Z,16Z)/14:0) (SMP16734); De Novo Triacylglycerol Biosynthesis TG(14:0/22:5(4Z,7Z,10Z,13Z,16Z)/14:1(9Z)) (SMP16741); De Novo Triacylglycerol Biosynthesis TG(14:0/22:5(4Z,7Z,10Z,13Z,16Z)/15:0) (SMP16735); De Novo Triacylglycerol Biosynthesis TG(14:0/22:5(4Z,7Z,10Z,13Z,16Z)/16:0) (SMP16736); De Novo Triacylglycerol Biosynthesis TG(14:0/22:5(4Z,7Z,10Z,13Z,16Z)/16:1(9Z)) (SMP16742); De Novo Triacylglycerol Biosynthesis TG(14:0/22:5(4Z,7Z,10Z,13Z,16Z)/18:0) (SMP16737); De Novo Triacylglycerol Biosynthesis TG(14:0/22:5(4Z,7Z,10Z,13Z,16Z)/18:1(11Z)) (SMP16743); De Novo Triacylglycerol Biosynthesis TG(14:0/22:5(4Z,7Z,10Z,13Z,16Z)/18:1(9Z)) (SMP16744); De Novo Triacylglycerol Biosynthesis TG(14:0/22:5(4Z,7Z,10Z,13Z,16Z)/18:2(9Z,12Z)) (SMP16749); De Novo Triacylglycerol Biosynthesis TG(14:0/22:5(4Z,7Z,10Z,13Z,16Z)/18:3(6Z,9Z,12Z)) (SMP16750); De Novo Triacylglycerol Biosynthesis TG(14:0/22:5(4Z,7Z,10Z,13Z,16Z)/18:3(9Z,12Z,15Z)) (SMP16755); De Novo Triacylglycerol Biosynthesis TG(14:0/22:5(4Z,7Z,10Z,13Z,16Z)/18:4(6Z,9Z,12Z,15Z)) (SMP16756); De Novo Triacylglycerol Biosynthesis TG(14:0/22:5(4Z,7Z,10Z,13Z,16Z)/20:0) (SMP16738); De Novo Triacylglycerol Biosynthesis TG(14:0/22:5(4Z,7Z,10Z,13Z,16Z)/20:1(11Z)) (SMP16745); De Novo Triacylglycerol Biosynthesis TG(14:0/22:5(4Z,7Z,10Z,13Z,16Z)/20:2(11Z,14Z)) (SMP32513); De Novo Triacylglycerol Biosynthesis TG(14:0/22:5(4Z,7Z,10Z,13Z,16Z)/20:3(5Z,8Z,11Z)) (SMP16746); De Novo Triacylglycerol Biosynthesis TG(14:0/22:5(4Z,7Z,10Z,13Z,16Z)/20:3(8Z,11Z,14Z)) (SMP32514); De Novo Triacylglycerol Biosynthesis TG(14:0/22:5(4Z,7Z,10Z,13Z,16Z)/20:4(5Z,8Z,11Z,14Z)) (SMP16751); De Novo Triacylglycerol Biosynthesis TG(14:0/22:5(4Z,7Z,10Z,13Z,16Z)/20:4(8Z,11Z,14Z,17Z)) (SMP16757)

Protein: Glycerol-3-phosphate acyltransferase 1, mitochondrial (gene GPAM, UniProt Q9HCL2, HMDBP00838, locus 10q25.2); also called GPAT-1 (part 83 of 163)